One subsystem of KBase model GCF_000026405.1, a genome-scale metabolic model of Leuconostoc citreum KM20: 6 reactions and 9 genes.
The model file names no subsystems; reactions are grouped by the subsystem or pathway that their identifiers have in BiGG, VMH, KEGG or MetaCyc, so a group may be only a fragment of its pathway.

1. ATP:D-tagatose-6-phosphate 1-phosphotransferase, EC 2.7.1.11, 2.7.1.144, 2.7.1.56
   ATP + D-Tagatose 6-phosphate ⇌ ADP + H+ + D-Tagatose 1,6-biphosphate  (cytosol)
   Genes: LCK_RS06230

2. UDPglucose 4-epimerase, EC 5.1.3.2
   UDP-glucose ⇌ UDP-galactose  (cytosol)
   Genes: LCK_RS07715

3. UDP-D-galactopyranose furanomutase, EC 5.4.99.9
   UDP-galactose ⇌ UDP-D-galacto-1,4-furanose  (cytosol)
   Genes: LCK_RS05830

4. UTP:alpha-D-galactose-1-phosphate uridylyltransferase, EC 2.7.7.10
   UTP + D-Galactose 1-phosphate ⇌ PPi + UDP-galactose  (cytosol)
   Genes: LCK_RS04180

5. sucrose glucohydrolase, EC 3.2.1.10, 3.2.1.20, 3.2.1.48
   H2O + Sucrose → D-Glucose + D-Fructose  (cytosol)
   Genes: LCK_RS07320 and LCK_RS04110 and LCK_RS03440 and LCK_RS03450

6. ATP:D-galactose 1-phosphotransferase, EC 2.7.1.6
   ATP + Galactose ⇌ ADP + H+ + D-Galactose 1-phosphate  (cytosol)
   Genes: LCK_RS04175

Subsystem: Galactose metabolism